Path2Models BMID000000141662: Primary bile acid biosynthesis
Organism: Lactococcus lactis subsp. lactis (strain KF147)
2 reactions and 2 genes.
The model assigns no subsystems; reactions are grouped by the KEGG pathway of their KEGG reaction, so a group may be only a fragment of its pathway. Arrows are two-way because the pipeline did not curate directions.

reaction | equation | compartment | EC | gene rule | PMID
MNXR5927_i: Glycocholate amidohydrolase | glycocholate + H2O <=> glycine + cholate | intracellular | 3.5.1.24 | LLKF_1160 or LLKF_2027 | -
MNXR35763_i: Taurocholate amidohydrolase | H2O + Taurocholate <=> taurine + cholate | intracellular | 3.5.1.24 | LLKF_1160 or LLKF_2027 | -

Genes: LLKF_1160, LLKF_2027